One subsystem of MD1_refined (SystemsBioinformatics/pub-data), a genome-scale metabolic model of Pseudomonas putida KT2440: 6 reactions and 7 genes.

1. D-alanine-D-alanine ligase (reversible), EC 6.3.2.4
   2 D-Alanine + ATP ⇌ ADP + D-Alanyl-D-alanine + H+ + Phosphate  (cytosol)
   Genes: PP_1339 or PP_4346

2. UDP-N-acetylmuramoyl-L-alanyl-D-glutamyl-meso-2,6-diaminopimeloyl-D-alanyl-D-alanine synthetase, EC 6.3.2.10
   D-Alanyl-D-alanine + ATP + UDP-N-acetylmuramoyl-L-alanyl-D-gamma-glutamyl-meso-2,6-diaminopimelate → ADP + H+ + Phosphate + UDP-N-acetylmuramoyl-L-alanyl-D-glutamyl-meso-2,6-diaminopimeloyl-D-alanyl-D-alanine  (cytosol)
   Genes: PP_1333

3. Phospho-N-acetylmuramoyl-pentapeptide-transferase (meso-2,6-diaminopimelate), EC 2.7.8.13
   Undecaprenyl phosphate + UDP-N-acetylmuramoyl-L-alanyl-D-glutamyl-meso-2,6-diaminopimeloyl-D-alanyl-D-alanine → Undecaprenyl-diphospho-N-acetylmuramoyl-L-alanyl-D-glutamyl-meso-2,6-diaminopimeloyl-D-alanyl-D-alanine + UMP  (cytosol)
   Genes: PP_1334

4. UDP-N-acetylglucosamine-N-acetylmuramyl-(pentapeptide)pyrophosphoryl-undecaprenol N-acetylglucosamine transferase, EC 2.4.1.227
   UDP-N-acetyl-D-glucosamine + Undecaprenyl-diphospho-N-acetylmuramoyl-L-alanyl-D-glutamyl-meso-2,6-diaminopimeloyl-D-alanyl-D-alanine → H+ + Undecaprenyl-diphospho-N-acetylmuramoyl-(N-acetylglucosamine)-L-ala-D-glu-meso-2,6-diaminopimeloyl-D-ala-D-ala + UDP  (cytosol)
   Genes: PP_1337

5. UDP-N-acetylmuramoyl-L-alanyl-D-glutamyl-meso-2,6-diaminopimelate synthetase, EC 6.3.2.13
   Meso-2,6-Diaminoheptanedioate + ATP + UDP-N-acetylmuramoyl-L-alanyl-D-glutamate → ADP + H+ + Phosphate + UDP-N-acetylmuramoyl-L-alanyl-D-gamma-glutamyl-meso-2,6-diaminopimelate  (cytosol)
   Genes: PP_1332

6. Undecaprenyl-diphosphatase
   H2O + Undecaprenyl diphosphate → H+ + Phosphate + Undecaprenyl phosphate  (cytosol)
   Genes: PP_2862

Genes: PP_1339, PP_4346, PP_1334, PP_1332, PP_1337, PP_2862, PP_1333

Subsystem: Peptidoglycan Biosynthesis